Pathway: Ascorbate and aldarate metabolism - Rhodococcus sp. M8
KEGG pathway rhmm00053
Organism: Rhodococcus sp. M8 (Prokaryotes > Bacteria > Actinomycetota > Rhodococcus)
Genes are placed on KEGG's reference pathway by orthology. The organism may not use every step.
Only part of this genome's gene assignments is listed here.
Class: Metabolism > Carbohydrate metabolism

Reactions
  D-Glucuronolactone <=> D-Glucarate. D-Glucuronolactone + NAD+ + 2 H2O <=> D-Glucarate + NADH + H+ (R02957, EC 1.2.1.3). Catalysed by aldehyde dehydrogenase (NAD+): ISO16_22955.
  2,5-Dioxopentanoate <=> 2-Oxoglutarate. 2,5-Dioxopentanoate + NADP+ + H2O <=> 2-Oxoglutarate + NADPH + H+ (R00264, EC 1.2.1.3). Catalysed by aldehyde dehydrogenase (NAD+): ISO16_22955.
